Cardiolipin Biosynthesis CL(10:0/15:0/15:0/24:0) (SMP0599673)

Organism: Rattus norvegicus
Category: Metabolite Pathway / Metabolic
Propagated by homology from SMP0177813

Description
Cardiolipin (CL) is an important component of the inner mitochondrial membrane where it constitutes about 20% of the total lipid composition. It is essential for the optimal function of numerous enzymes that are involved in mitochondrial energy metabolism (Wikipedia). Cardiolipin biosynthesis occurs mainly in the mitochondria, but there also exists an alternative synthesis route for CDP-diacylglycerol that takes place in the endoplasmic reticulum. This second route may supplement this pathway. All membrane-localized enzymes are coloured dark green in the image. First, dihydroxyacetone phosphate (or glycerone phosphate) from glycolysis is used by the cytosolic enzyme glycerol-3-phosphate dehydrogenase [NAD(+)] to synthesize sn-glycerol 3-phosphate. Second, the mitochondrial outer membrane enzyme glycerol-3-phosphate acyltransferase esterifies an acyl-group to the sn-1 position of sn-glycerol 3-phosphate to form 1-acyl-sn-glycerol 3-phosphate (lysophosphatidic acid or LPA). Third, the enzyme 1-acyl-sn-glycerol-3-phosphate acyltransferase converts LPA into phosphatidic acid (PA or 1,2-diacyl-sn-glycerol 3-phosphate) by esterifying an acyl-group to the sn-2 position of the glycerol backbone. PA is then transferred to the inner mitochondrial membrane to continue cardiolipin synthesis. Fourth, magnesium-dependent phosphatidate cytidylyltransferase catalyzes the conversion of PA into CDP-diacylglycerol. Fifth, CDP-diacylglycerol--glycerol-3-phosphate 3-phosphatidyltransferase synthesizes phosphatidylglycerophosphate (PGP). Sixth, phosphatidylglycerophosphatase and protein-tyrosine phosphatase dephosphorylates PGP to form phosphatidylglycerol (PG). Last, cardiolipin synthase catalyzes the synthesis of cardiolipin by transferring a phosphatidyl group from a second CDP-diacylglycerol to PG. It requires a divalent metal cation cofactor.

References
PMID 15057822, PMID 22673903, PMID 15489334, PMID 15632090